A KEGG organism pathway
Organism: Sphingomonas lutea (Prokaryotes > Bacteria > Alphaproteobacteria > Sphingomonas)
The steps and any description are KEGG's general ones. This genome's genes are matched to them by orthology.
Only part of this genome's gene assignments is listed here. (part 1 of 6)

## Reaction sequence 1
(1) Acetyl-[acyl-carrier protein] + Malonyl-[acyl-carrier protein] <=> Acetoacetyl-[acp]. Acetyl-[acyl-carrier protein] + Malonyl-[acyl-carrier protein] <=> Acetoacetyl-[acp] + CO2 + Acyl-carrier protein (R04355, EC 2.3.1.179). Catalysed by 3-oxoacyl-[acyl-carrier-protein] synthase II: fabF (H9L13_06165).
(2) Acetoacetyl-[acp] <=> (3R)-3-Hydroxybutanoyl-[acyl-carrier protein]. (3R)-3-Hydroxybutanoyl-[acyl-carrier protein] + NADP+ <=> Acetoacetyl-[acp] + NADPH + H+ (R04533, EC 1.1.1.100). Catalysed by 3-oxoacyl-[acyl-carrier protein] reductase: H9L13_04850, fabG (H9L13_10230).
(3) (3R)-3-Hydroxybutanoyl-[acyl-carrier protein] <=> But-2-enoyl-[acyl-carrier protein]. (3R)-3-Hydroxybutanoyl-[acyl-carrier protein] <=> But-2-enoyl-[acyl-carrier protein] + H2O (R04428, EC 4.2.1.59). Catalysed by 3-hydroxyacyl-[acyl-carrier-protein] dehydratase: fabZ (H9L13_08120).
(4) But-2-enoyl-[acyl-carrier protein] <=> Butyryl-[acp]. Butyryl-[acp] + NAD+ <=> But-2-enoyl-[acyl-carrier protein] + NADH + H+ (R04429, EC 1.3.1.9). Catalysed by enoyl-[acyl-carrier protein] reductase I: fabI (H9L13_12295); enoyl-[acyl-carrier protein] reductase II: H9L13_03775. Alternatively: Butyryl-[acp] + NADP+ <=> But-2-enoyl-[acyl-carrier protein] + NADPH + H+ (R04430, EC 1.3.1.10). Catalysed by enoyl-[acyl-carrier protein] reductase I: fabI.
(5) Butyryl-[acp] + Malonyl-[acyl-carrier protein] <=> 3-Oxohexanoyl-[acp]. Butyryl-[acp] + Malonyl-[acyl-carrier protein] <=> 3-Oxohexanoyl-[acp] + CO2 + Acyl-carrier protein (R04952, EC 2.3.1.179). Catalysed by 3-oxoacyl-[acyl-carrier-protein] synthase II: fabF.
(6) 3-Oxohexanoyl-[acp] <=> (3R)-3-Hydroxyhexanoyl-[acyl-carrier protein]. (3R)-3-Hydroxyhexanoyl-[acyl-carrier protein] + NADP+ <=> 3-Oxohexanoyl-[acp] + NADPH + H+ (R04953, EC 1.1.1.100). Catalysed by 3-oxoacyl-[acyl-carrier protein] reductase: H9L13_04850, fabG.
(7) (3R)-3-Hydroxyhexanoyl-[acyl-carrier protein] <=> trans-Hex-2-enoyl-[acp]. (3R)-3-Hydroxyhexanoyl-[acyl-carrier protein] <=> trans-Hex-2-enoyl-[acp] + H2O (R04954, EC 4.2.1.59). Catalysed by 3-hydroxyacyl-[acyl-carrier-protein] dehydratase: fabZ.
(8) trans-Hex-2-enoyl-[acp] <=> Hexanoyl-[acp]. Hexanoyl-[acp] + NAD+ <=> trans-Hex-2-enoyl-[acp] + NADH + H+ (R04955, EC 1.3.1.9). Catalysed by enoyl-[acyl-carrier protein] reductase I: fabI; enoyl-[acyl-carrier protein] reductase II: H9L13_03775. Alternatively: Hexanoyl-[acp] + NADP+ <=> trans-Hex-2-enoyl-[acp] + NADPH + H+ (R04956, EC 1.3.1.10). Catalysed by enoyl-[acyl-carrier protein] reductase I: fabI.
(9) Hexanoyl-[acp] + Malonyl-[acyl-carrier protein] <=> 3-Oxooctanoyl-[acp]. Hexanoyl-[acp] + Malonyl-[acyl-carrier protein] <=> 3-Oxooctanoyl-[acp] + CO2 + Acyl-carrier protein (R04957, EC 2.3.1.179). Catalysed by 3-oxoacyl-[acyl-carrier-protein] synthase II: fabF.
(10) 3-Oxooctanoyl-[acp] <=> (3R)-3-Hydroxyoctanoyl-[acyl-carrier protein]. (3R)-3-Hydroxyoctanoyl-[acyl-carrier protein] + NADP+ <=> 3-Oxooctanoyl-[acp] + NADPH + H+ (R04536, EC 1.1.1.100). Catalysed by 3-oxoacyl-[acyl-carrier protein] reductase: H9L13_04850, fabG.
(11) (3R)-3-Hydroxyoctanoyl-[acyl-carrier protein] <=> trans-Oct-2-enoyl-[acp]. (3R)-3-Hydroxyoctanoyl-[acyl-carrier protein] <=> trans-Oct-2-enoyl-[acp] + H2O (R04537, EC 4.2.1.59). Catalysed by 3-hydroxyacyl-[acyl-carrier-protein] dehydratase: fabZ.
(12) trans-Oct-2-enoyl-[acp] <=> Octanoyl-[acp]. Octanoyl-[acp] + NAD+ <=> trans-Oct-2-enoyl-[acp] + NADH + H+ (R04958, EC 1.3.1.9). Catalysed by enoyl-[acyl-carrier protein] reductase I: fabI; enoyl-[acyl-carrier protein] reductase II: H9L13_03775. Alternatively: Octanoyl-[acp] + NADP+ <=> trans-Oct-2-enoyl-[acp] + NADPH + H+ (R04959, EC 1.3.1.10). Catalysed by enoyl-[acyl-carrier protein] reductase I: fabI.
(13) Octanoyl-[acp] + Malonyl-[acyl-carrier protein] <=> 3-Oxodecanoyl-[acp]. Octanoyl-[acp] + Malonyl-[acyl-carrier protein] <=> 3-Oxodecanoyl-[acp] + CO2 + Acyl-carrier protein (R04960, EC 2.3.1.179). Catalysed by 3-oxoacyl-[acyl-carrier-protein] synthase II: fabF.
(14) 3-Oxodecanoyl-[acp] <=> (3R)-3-Hydroxydecanoyl-[acyl-carrier protein]. (3R)-3-Hydroxydecanoyl-[acyl-carrier protein] + NADP+ <=> 3-Oxodecanoyl-[acp] + NADPH (R04534, EC 1.1.1.100). Catalysed by 3-oxoacyl-[acyl-carrier protein] reductase: H9L13_04850, fabG.
(15) (3R)-3-Hydroxydecanoyl-[acyl-carrier protein] <=> trans-Dec-2-enoyl-[acp]. (3R)-3-Hydroxydecanoyl-[acyl-carrier protein] <=> trans-Dec-2-enoyl-[acp] + H2O (R04535, EC 4.2.1.59). Catalysed by 3-hydroxyacyl-[acyl-carrier-protein] dehydratase: fabZ.
(16) trans-Dec-2-enoyl-[acp] <=> Decanoyl-[acp]. Decanoyl-[acp] + NAD+ <=> trans-Dec-2-enoyl-[acp] + NADH + H+ (R04961, EC 1.3.1.9). Catalysed by enoyl-[acyl-carrier protein] reductase I: fabI; enoyl-[acyl-carrier protein] reductase II: H9L13_03775. Alternatively: Decanoyl-[acp] + NADP+ <=> trans-Dec-2-enoyl-[acp] + NADPH + H+ (R04962, EC 1.3.1.10). Catalysed by enoyl-[acyl-carrier protein] reductase I: fabI.
(17) Decanoyl-[acp] + Malonyl-[acyl-carrier protein] <=> 3-Oxododecanoyl-[acp]. Decanoyl-[acp] + Malonyl-[acyl-carrier protein] <=> 3-Oxododecanoyl-[acp] + CO2 + Acyl-carrier protein (R04963, EC 2.3.1.179). Catalysed by 3-oxoacyl-[acyl-carrier-protein] synthase II: fabF.
(18) 3-Oxododecanoyl-[acp] <=> (3R)-3-Hydroxydodecanoyl-[acyl-carrier protein]. (3R)-3-Hydroxydodecanoyl-[acyl-carrier protein] + NADP+ <=> 3-Oxododecanoyl-[acp] + NADPH + H+ (R04964, EC 1.1.1.100). Catalysed by 3-oxoacyl-[acyl-carrier protein] reductase: H9L13_04850, fabG.
(19) (3R)-3-Hydroxydodecanoyl-[acyl-carrier protein] <=> trans-Dodec-2-enoyl-[acp]. (3R)-3-Hydroxydodecanoyl-[acyl-carrier protein] <=> trans-Dodec-2-enoyl-[acp] + H2O (R04965, EC 4.2.1.59). Catalysed by 3-hydroxyacyl-[acyl-carrier-protein] dehydratase: fabZ.
(20) trans-Dodec-2-enoyl-[acp] <=> Dodecanoyl-[acyl-carrier protein]. Dodecanoyl-[acyl-carrier protein] + NAD+ <=> trans-Dodec-2-enoyl-[acp] + NADH + H+ (R04724, EC 1.3.1.9). Catalysed by enoyl-[acyl-carrier protein] reductase I: fabI; enoyl-[acyl-carrier protein] reductase II: H9L13_03775. Alternatively: Dodecanoyl-[acyl-carrier protein] + NADP+ <=> trans-Dodec-2-enoyl-[acp] + NADPH + H+ (R04725, EC 1.3.1.10). Catalysed by enoyl-[acyl-carrier protein] reductase I: fabI.
(21) Dodecanoyl-[acyl-carrier protein] + Malonyl-[acyl-carrier protein] <=> 3-Oxotetradecanoyl-[acp]. Dodecanoyl-[acyl-carrier protein] + Malonyl-[acyl-carrier protein] <=> 3-Oxotetradecanoyl-[acp] + CO2 + Acyl-carrier protein (R04726, EC 2.3.1.179). Catalysed by 3-oxoacyl-[acyl-carrier-protein] synthase II: fabF.
(22) 3-Oxotetradecanoyl-[acp] <=> (3R)-3-Hydroxytetradecanoyl-[acyl-carrier protein]. (3R)-3-Hydroxytetradecanoyl-[acyl-carrier protein] + NADP+ <=> 3-Oxotetradecanoyl-[acp] + NADPH + H+ (R04566, EC 1.1.1.100). Catalysed by 3-oxoacyl-[acyl-carrier protein] reductase: H9L13_04850, fabG.
(23) (3R)-3-Hydroxytetradecanoyl-[acyl-carrier protein] <=> trans-Tetradec-2-enoyl-[acp]. (3R)-3-Hydroxytetradecanoyl-[acyl-carrier protein] <=> trans-Tetradec-2-enoyl-[acp] + H2O (R04568, EC 4.2.1.59). Catalysed by 3-hydroxyacyl-[acyl-carrier-protein] dehydratase: fabZ.
(24) trans-Tetradec-2-enoyl-[acp] <=> Tetradecanoyl-[acp]. Tetradecanoyl-[acp] + NAD+ <=> trans-Tetradec-2-enoyl-[acp] + NADH + H+ (R04966, EC 1.3.1.9). Catalysed by enoyl-[acyl-carrier protein] reductase I: fabI; enoyl-[acyl-carrier protein] reductase II: H9L13_03775. Alternatively: Tetradecanoyl-[acp] + NADP+ <=> trans-Tetradec-2-enoyl-[acp] + NADPH + H+ (R04967, EC 1.3.1.10). Catalysed by enoyl-[acyl-carrier protein] reductase I: fabI.
(25) Tetradecanoyl-[acp] + Malonyl-[acyl-carrier protein] <=> 3-Oxohexadecanoyl-[acp]. Tetradecanoyl-[acp] + Malonyl-[acyl-carrier protein] <=> 3-Oxohexadecanoyl-[acp] + CO2 + Acyl-carrier protein (R04968, EC 2.3.1.179). Catalysed by 3-oxoacyl-[acyl-carrier-protein] synthase II: fabF.
(26) 3-Oxohexadecanoyl-[acp] <=> (3R)-3-Hydroxypalmitoyl-[acyl-carrier protein]. (3R)-3-Hydroxypalmitoyl-[acyl-carrier protein] + NADP+ <=> 3-Oxohexadecanoyl-[acp] + NADPH + H+ (R04543, EC 1.1.1.100). Catalysed by 3-oxoacyl-[acyl-carrier protein] reductase: H9L13_04850, fabG.
(27) (3R)-3-Hydroxypalmitoyl-[acyl-carrier protein] <=> trans-Hexadec-2-enoyl-[acp]. (3R)-3-Hydroxypalmitoyl-[acyl-carrier protein] <=> trans-Hexadec-2-enoyl-[acp] + H2O (R04544, EC 4.2.1.59). Catalysed by 3-hydroxyacyl-[acyl-carrier-protein] dehydratase: fabZ.
(28) trans-Hexadec-2-enoyl-[acp] <=> Hexadecanoyl-[acp]. Hexadecanoyl-[acp] + NAD+ <=> trans-Hexadec-2-enoyl-[acp] + NADH + H+ (R04969, EC 1.3.1.9). Catalysed by enoyl-[acyl-carrier protein] reductase I: fabI; enoyl-[acyl-carrier protein] reductase II: H9L13_03775. Alternatively: Hexadecanoyl-[acp] + NADP+ <=> trans-Hexadec-2-enoyl-[acp] + NADPH + H+ (R04970, EC 1.3.1.10). Catalysed by enoyl-[acyl-carrier protein] reductase I: fabI.

## Reaction sequence 2 (genes listed for only part of it)
(1) Acetyl-CoA + Oxaloacetate <=> Citrate. Citrate + CoA <=> Acetyl-CoA + H2O + Oxaloacetate (R00351, EC 2.3.3.1). Catalysed by citrate synthase: H9L13_08700.
(2) Citrate <=> Isocitrate. Citrate <=> cis-Aconitate + H2O (R01325, EC 4.2.1.3). Catalysed by aconitate hydratase A / 2-methylisocitrate dehydratase: acnA (H9L13_02290). Then: Isocitrate <=> cis-Aconitate + H2O (R01900, EC 4.2.1.3). Catalysed by aconitate hydratase A / 2-methylisocitrate dehydratase: acnA. Alternatively: Citrate <=> Isocitrate (R01324, EC 4.2.1.3). Catalysed by aconitate hydratase A / 2-methylisocitrate dehydratase: acnA.
(3) Isocitrate <=> 2-Oxoglutarate. Isocitrate + NADP+ <=> Oxalosuccinate + NADPH + H+ (R01899, EC 1.1.1.42). Catalysed by isocitrate dehydrogenase: H9L13_08190. Then: Oxalosuccinate <=> 2-Oxoglutarate + CO2 (R00268, EC 1.1.1.42). Catalysed by isocitrate dehydrogenase: H9L13_08190. Alternatively: Isocitrate + NADP+ <=> 2-Oxoglutarate + CO2 + NADPH + H+ (R00267, EC 1.1.1.42). Catalysed by isocitrate dehydrogenase: H9L13_08190.
(4) 2-Oxoglutarate + Enzyme N6-(lipoyl)lysine => [Dihydrolipoyllysine-residue succinyltransferase] S-succinyldihydrolipoyllysine. Reaction R00621 then R03316 or R01700.
(5) [Dihydrolipoyllysine-residue succinyltransferase] S-succinyldihydrolipoyllysine => Succinyl-CoA + Enzyme N6-(dihydrolipoyl)lysine. Succinyl-CoA + Enzyme N6-(dihydrolipoyl)lysine <=> CoA + [Dihydrolipoyllysine-residue succinyltransferase] S-succinyldihydrolipoyllysine (R02570, EC 2.3.1.61). Catalysed by 2-oxoglutarate dehydrogenase E2 component (dihydrolipoamide succinyltransferase): H9L13_10085, odhB (H9L13_11855).
(6) Enzyme N6-(dihydrolipoyl)lysine <=> Enzyme N6-(lipoyl)lysine. Enzyme N6-(dihydrolipoyl)lysine + NAD+ <=> Enzyme N6-(lipoyl)lysine + NADH + H+ (R07618, EC 1.8.1.4). Catalysed by dihydrolipoyl dehydrogenase: lpdA (H9L13_11670), lpdA (H9L13_11820).
* Alternative to steps 4-5: 2-Oxoglutarate <=> Succinyl-CoA. 2 Reduced ferredoxin + Succinyl-CoA + CO2 + 2 H+ <=> 2 Oxidized ferredoxin + 2-Oxoglutarate + CoA (R01197, EC 1.2.7.11, 1.2.7.3). Catalysed by 2-oxoglutarate/2-oxoacid ferredoxin oxidoreductase subunit alpha: H9L13_05120; 2-oxoglutarate/2-oxoacid ferredoxin oxidoreductase subunit beta: H9L13_05125.
(7) Succinyl-CoA <=> Succinate. ATP + Succinate + CoA <=> ADP + Orthophosphate + Succinyl-CoA (R00405, EC 6.2.1.5). Catalysed by succinyl-CoA synthetase alpha subunit: sucD (H9L13_11865); succinyl-CoA synthetase beta subunit: sucC (H9L13_00610).
(8) Succinate <=> Fumarate. Quinone + Succinate <=> Hydroquinone + Fumarate (R02164, EC 1.3.5.1). Catalysed by succinate dehydrogenase flavoprotein subunit: H9L13_04870; succinate dehydrogenase iron-sulfur subunit: H9L13_11895; succinate dehydrogenase cytochrome b subunit: sdhC (H9L13_04860); succinate dehydrogenase membrane anchor subunit: sdhD (H9L13_04865).
(9) Fumarate <=> (S)-Malate. (S)-Malate <=> Fumarate + H2O (R01082, EC 4.2.1.2). Catalysed by fumarate hydratase, class II: fumC (H9L13_02320).
(10) (S)-Malate <=> Oxaloacetate. (S)-Malate + NAD+ <=> Oxaloacetate + NADH + H+ (R00342, EC 1.1.1.37). Catalysed by malate dehydrogenase: mdh (H9L13_11875).

## Reaction sequence 3
(1) 5-Phospho-alpha-D-ribose 1-diphosphate + L-Glutamine <=> 5-Phosphoribosylamine. 5-Phosphoribosylamine + Diphosphate + L-Glutamate <=> L-Glutamine + 5-Phospho-alpha-D-ribose 1-diphosphate + H2O (R01072, EC 2.4.2.14). Catalysed by amidophosphoribosyltransferase: H9L13_05160.
(2) 5-Phosphoribosylamine <=> 5'-Phosphoribosylglycinamide. ATP + 5-Phosphoribosylamine + Glycine <=> ADP + Orthophosphate + 5'-Phosphoribosylglycinamide (R04144, EC 6.3.4.13). Catalysed by phosphoribosylamine---glycine ligase: purD (H9L13_00385).
(3) 5'-Phosphoribosylglycinamide <=> 5'-Phosphoribosyl-N-formylglycinamide. Formate + ATP + 5'-Phosphoribosylglycinamide <=> ADP + Orthophosphate + 5'-Phosphoribosyl-N-formylglycinamide (R06974, EC 6.3.1.21). Catalysed by phosphoribosylglycinamide formyltransferase 2: purT (H9L13_02625).
(4) 5'-Phosphoribosyl-N-formylglycinamide <=> 2-(Formamido)-N1-(5'-phosphoribosyl)acetamidine. ATP + 5'-Phosphoribosyl-N-formylglycinamide + L-Glutamine + H2O <=> ADP + Orthophosphate + 2-(Formamido)-N1-(5'-phosphoribosyl)acetamidine + L-Glutamate (R04463, EC 6.3.5.3). Catalysed by phosphoribosylformylglycinamidine synthase subunit PurS: purS (H9L13_11445); phosphoribosylformylglycinamidine synthase subunit PurQ / glutaminase: purQ (H9L13_11450); phosphoribosylformylglycinamidine synthase subunit PurL: purL (H9L13_12130).
(5) 2-(Formamido)-N1-(5'-phosphoribosyl)acetamidine <=> Aminoimidazole ribotide. ATP + 2-(Formamido)-N1-(5'-phosphoribosyl)acetamidine <=> ADP + Orthophosphate + Aminoimidazole ribotide (R04208, EC 6.3.3.1). Catalysed by phosphoribosylformylglycinamidine cyclo-ligase: H9L13_08470.
(6) Aminoimidazole ribotide <=> 5-Carboxyamino-1-(5-phospho-D-ribosyl)imidazole. ATP + Aminoimidazole ribotide + HCO3- <=> ADP + Orthophosphate + 5-Carboxyamino-1-(5-phospho-D-ribosyl)imidazole (R07404, EC 6.3.4.18). Catalysed by 5-(carboxyamino)imidazole ribonucleotide synthase: H9L13_02555.
(7) 5-Carboxyamino-1-(5-phospho-D-ribosyl)imidazole <=> 1-(5-Phospho-D-ribosyl)-5-amino-4-imidazolecarboxylate (R07405, EC 5.4.99.18). Catalysed by 5-(carboxyamino)imidazole ribonucleotide mutase: purE (H9L13_02560).
(8) 1-(5-Phospho-D-ribosyl)-5-amino-4-imidazolecarboxylate <=> 1-(5'-Phosphoribosyl)-5-amino-4-(N-succinocarboxamide)-imidazole. ATP + 1-(5-Phospho-D-ribosyl)-5-amino-4-imidazolecarboxylate + L-Aspartate <=> ADP + Orthophosphate + 1-(5'-Phosphoribosyl)-5-amino-4-(N-succinocarboxamide)-imidazole (R04591, EC 6.3.2.6). Catalysed by phosphoribosylaminoimidazole-succinocarboxamide synthase: H9L13_05830.
(9) 1-(5'-Phosphoribosyl)-5-amino-4-(N-succinocarboxamide)-imidazole <=> 1-(5'-Phosphoribosyl)-5-amino-4-imidazolecarboxamide. 1-(5'-Phosphoribosyl)-5-amino-4-(N-succinocarboxamide)-imidazole <=> Fumarate + 1-(5'-Phosphoribosyl)-5-amino-4-imidazolecarboxamide (R04559, EC 4.3.2.2). Catalysed by adenylosuccinate lyase: H9L13_10210.
(10) 1-(5'-Phosphoribosyl)-5-amino-4-imidazolecarboxamide <=> 1-(5'-Phosphoribosyl)-5-formamido-4-imidazolecarboxamide. 10-Formyltetrahydrofolate + 1-(5'-Phosphoribosyl)-5-amino-4-imidazolecarboxamide <=> Tetrahydrofolate + 1-(5'-Phosphoribosyl)-5-formamido-4-imidazolecarboxamide (R04560, EC 2.1.2.3). Catalysed by phosphoribosylaminoimidazolecarboxamide formyltransferase / IMP cyclohydrolase: purH (H9L13_01325).
(11) 1-(5'-Phosphoribosyl)-5-formamido-4-imidazolecarboxamide <=> IMP. IMP + H2O <=> 1-(5'-Phosphoribosyl)-5-formamido-4-imidazolecarboxamide (R01127, EC 3.5.4.10). Catalysed by phosphoribosylaminoimidazolecarboxamide formyltransferase / IMP cyclohydrolase: purH.

## Reaction sequence 4
(1) ADP <=> dADP. dADP + Thioredoxin disulfide + H2O <=> Thioredoxin + ADP (R02017, EC 1.17.4.1). Catalysed by ribonucleoside-diphosphate reductase alpha chain: H9L13_00005, H9L13_09540; ribonucleoside-diphosphate reductase beta chain: H9L13_00015.
(2) dADP <=> dATP. ATP + dADP <=> ADP + dATP (R01137, EC 2.7.4.6). Catalysed by nucleoside-diphosphate kinase: ndk (H9L13_08485).
(3) New starting compound: GDP <=> dGDP. dGDP + Thioredoxin disulfide + H2O <=> GDP + Thioredoxin (R02019, EC 1.17.4.1). Catalysed by ribonucleoside-diphosphate reductase alpha chain: H9L13_00005, H9L13_09540; ribonucleoside-diphosphate reductase beta chain: H9L13_00015.
(4) dGDP <=> dGTP. ATP + dGDP <=> ADP + dGTP (R01857, EC 2.7.4.6). Catalysed by nucleoside-diphosphate kinase: ndk.
(5) New starting compound: CDP <=> dCDP. dCDP + Thioredoxin disulfide + H2O <=> Thioredoxin + CDP (R02024, EC 1.17.4.1). Catalysed by ribonucleoside-diphosphate reductase alpha chain: H9L13_00005, H9L13_09540; ribonucleoside-diphosphate reductase beta chain: H9L13_00015.
(6) dCDP <=> dCTP. ATP + dCDP <=> ADP + dCTP (R02326, EC 2.7.4.6). Catalysed by nucleoside-diphosphate kinase: ndk.
(7) New starting compound: UDP <=> dUDP. dUDP + Thioredoxin disulfide + H2O <=> Thioredoxin + UDP (R02018, EC 1.17.4.1). Catalysed by ribonucleoside-diphosphate reductase alpha chain: H9L13_00005, H9L13_09540; ribonucleoside-diphosphate reductase beta chain: H9L13_00015.
(8) dUDP <=> dUTP. ATP + dUDP <=> ADP + dUTP (R02331, EC 2.7.4.6). Catalysed by nucleoside-diphosphate kinase: ndk.

## Reaction sequence 5
(1) D-Fructose 6-phosphate <=> D-Glucosamine 6-phosphate. L-Glutamine + D-Fructose 6-phosphate <=> L-Glutamate + D-Glucosamine 6-phosphate (R00768, EC 2.6.1.16). Catalysed by glutamine---fructose-6-phosphate transaminase (isomerizing): glmS (H9L13_05930).
(2) D-Glucosamine 6-phosphate <=> alpha-D-Glucosamine 1-phosphate. alpha-D-Glucosamine 1-phosphate <=> D-Glucosamine 6-phosphate (R02060, EC 5.4.2.10). Catalysed by phosphoglucosamine mutase: H9L13_09315.
(3) alpha-D-Glucosamine 1-phosphate <=> N-Acetyl-alpha-D-glucosamine 1-phosphate. Acetyl-CoA + alpha-D-Glucosamine 1-phosphate <=> CoA + N-Acetyl-alpha-D-glucosamine 1-phosphate (R05332, EC 2.3.1.157). Catalysed by bifunctional UDP-N-acetylglucosamine pyrophosphorylase / glucosamine-1-phosphate N-acetyltransferase: glmU (H9L13_05915).
(4) N-Acetyl-alpha-D-glucosamine 1-phosphate <=> UDP-N-acetyl-alpha-D-glucosamine. UTP + N-Acetyl-alpha-D-glucosamine 1-phosphate <=> Diphosphate + UDP-N-acetyl-alpha-D-glucosamine (R00416, EC 2.7.7.23). Catalysed by bifunctional UDP-N-acetylglucosamine pyrophosphorylase / glucosamine-1-phosphate N-acetyltransferase: glmU.
(5) UDP-N-acetyl-alpha-D-glucosamine <=> UDP-N-acetyl-3-(1-carboxyvinyl)-D-glucosamine. Phosphoenolpyruvate + UDP-N-acetyl-alpha-D-glucosamine <=> UDP-N-acetyl-3-(1-carboxyvinyl)-D-glucosamine + Orthophosphate (R00660, EC 2.5.1.7). Catalysed by UDP-N-acetylglucosamine 1-carboxyvinyltransferase: murA (H9L13_12400).
(6) UDP-N-acetyl-3-(1-carboxyvinyl)-D-glucosamine <=> UDP-N-acetylmuramate. UDP-N-acetylmuramate + NAD+ <=> UDP-N-acetyl-3-(1-carboxyvinyl)-D-glucosamine + NADH + H+ (R03191, EC 1.3.1.98). Catalysed by UDP-N-acetylmuramate dehydrogenase: murB (H9L13_12050). Alternatively: UDP-N-acetylmuramate + NADP+ <=> UDP-N-acetyl-3-(1-carboxyvinyl)-D-glucosamine + NADPH + H+ (R03192, EC 1.3.1.98). Catalysed by UDP-N-acetylmuramate dehydrogenase: murB.

## Reaction sequence 6
(1) Acetyl-CoA + Oxaloacetate <=> Citrate. Reaction R00351 (H9L13_08700), as in step 1 of reaction sequence 2.
(2) Citrate <=> cis-Aconitate. Reaction R01325 (acnA), as in step 2 of reaction sequence 2.
(3) cis-Aconitate <=> Isocitrate. Reaction R01900 (acnA), as in step 2 of reaction sequence 2.
(4) Isocitrate <=> Glyoxylate. Isocitrate <=> Succinate + Glyoxylate (R00479, EC 4.1.3.1). Catalysed by isocitrate/methylisocitrate lyase: aceA (H9L13_01665).
(5) Acetyl-CoA + Glyoxylate <=> (S)-Malate. (S)-Malate + CoA <=> Acetyl-CoA + H2O + Glyoxylate (R00472, EC 2.3.3.9). Catalysed by malate synthase: aceB (H9L13_01675).
(6) (S)-Malate <=> Oxaloacetate. Reaction R00342 (mdh), as in step 10 of reaction sequence 2.

## Reaction sequence 7
(1) Glycerone phosphate <=> D-Glyceraldehyde 3-phosphate. D-Glyceraldehyde 3-phosphate <=> Glycerone phosphate (R01015, EC 5.3.1.1). Catalysed by triosephosphate isomerase (TIM): H9L13_08670.
(2) D-Glyceraldehyde 3-phosphate <=> 3-Phospho-D-glyceroyl phosphate. D-Glyceraldehyde 3-phosphate + Orthophosphate + NAD+ <=> 3-Phospho-D-glyceroyl phosphate + NADH + H+ (R01061, EC 1.2.1.12). Catalysed by glyceraldehyde 3-phosphate dehydrogenase (phosphorylating): gap (H9L13_08875).
(3) 3-Phospho-D-glyceroyl phosphate <=> 3-Phospho-D-glycerate. ATP + 3-Phospho-D-glycerate <=> ADP + 3-Phospho-D-glyceroyl phosphate (R01512, EC 2.7.2.3). Catalysed by phosphoglycerate kinase: H9L13_08870.
(4) 3-Phospho-D-glycerate <=> 2-Phospho-D-glycerate. 2-Phospho-D-glycerate <=> 3-Phospho-D-glycerate (R01518, EC 5.4.2.11). Catalysed by 2,3-bisphosphoglycerate-dependent phosphoglycerate mutase: gpmA (H9L13_02570).
(5) 2-Phospho-D-glycerate <=> Phosphoenolpyruvate. 2-Phospho-D-glycerate <=> Phosphoenolpyruvate + H2O (R00658, EC 4.2.1.11). Catalysed by enolase 1/2/3: eno (H9L13_07650).
(6) Phosphoenolpyruvate <=> Pyruvate. ATP + Pyruvate <=> ADP + Phosphoenolpyruvate (R00200, EC 2.7.1.40). Catalysed by pyruvate kinase: pyk (H9L13_04485).

## Reaction sequence 8 (genes listed for only part of it)
(1) Geranylgeranyl diphosphate <=> Prephytoene diphosphate. 2 Geranylgeranyl diphosphate <=> Diphosphate + Prephytoene diphosphate (R02065, EC 2.5.1.32). Catalysed by 15-cis-phytoene synthase: H9L13_06655, H9L13_07670.
(2) Prephytoene diphosphate <=> 15-cis-Phytoene. Prephytoene diphosphate <=> Diphosphate + 15-cis-Phytoene (R04218, EC 2.5.1.32). Catalysed by 15-cis-phytoene synthase: H9L13_06655, H9L13_07670.
(3) 15-cis-Phytoene <=> 15,9'-dicis-Phytofluene. Reaction R09653.
(4) 15,9'-dicis-Phytofluene <=> 9,15,9'-tricis-zeta-Carotene. Reaction R09654.
(5) 9,15,9'-tricis-zeta-Carotene <=> 9,9'-dicis-zeta-Carotene. Reaction R09655.
(6) 9,9'-dicis-zeta-Carotene <=> 7,9,9'-tricis-Neurosporene. Reaction R09656.
(7) 7,9,9'-tricis-Neurosporene <=> 7,9,7',9'-tetracis-Lycopene. Reaction R09658.
(8) 7,9,7',9'-tetracis-Lycopene <=> Lycopene. Reaction R07512.
(9) From the product of step 2: 15-cis-Phytoene <=> all-trans-Phytofluene. 15-cis-Phytoene + Acceptor <=> all-trans-Phytofluene + Reduced acceptor (R09692, EC 1.3.99.28, 1.3.99.29, 1.3.99.31). Catalysed by phytoene desaturase: H9L13_06660.
(10) all-trans-Phytofluene <=> all-trans-zeta-Carotene. all-trans-Phytofluene + Acceptor <=> all-trans-zeta-Carotene + Reduced acceptor (R04787, EC 1.3.99.28, 1.3.99.29, 1.3.99.31). Catalysed by phytoene desaturase: H9L13_06660.
(11) all-trans-zeta-Carotene <=> all-trans-Neurosporene. all-trans-zeta-Carotene + Reduced acceptor + Oxygen <=> all-trans-Neurosporene + 2 H2O + Acceptor (R04798, EC 1.3.99.26, 1.3.99.28, 1.3.99.31). Catalysed by phytoene desaturase: H9L13_06660.
(12) all-trans-Neurosporene <=> Lycopene. all-trans-Neurosporene + Reduced acceptor + Oxygen <=> Lycopene + Acceptor + 2 H2O (R04800, EC 1.3.99.26, 1.3.99.31). Catalysed by phytoene desaturase: H9L13_06660.

## Reaction sequence 9
(1) UDP <=> dUDP. Reaction R02018 (H9L13_00005, H9L13_09540, H9L13_00015), as in step 7 of reaction sequence 4.
(2) dUDP <=> dUTP. Reaction R02331 (ndk), as in step 8 of reaction sequence 4.
(3) dUTP <=> dUMP. dUTP + H2O <=> dUMP + Diphosphate (R02100, EC 3.6.1.23). Catalysed by dUTP diphosphatase: dut (H9L13_09095).
(4) dUMP <=> dTMP. dUMP + 5,10-Methylenetetrahydrofolate <=> Dihydrofolate + dTMP (R02101, EC 2.1.1.45). Catalysed by thymidylate synthase: H9L13_04450.
(5) dTMP <=> dTDP. ATP + dTMP <=> ADP + dTDP (R02094, EC 2.7.4.9). Catalysed by dTMP kinase: tmk (H9L13_08025).
(6) dTDP <=> dTTP. ATP + dTDP <=> ADP + dTTP (R02093, EC 2.7.4.6). Catalysed by nucleoside-diphosphate kinase: ndk.

## Reaction sequence 10
(1) L-Glutamate <=> N-Acetyl-L-glutamate. Acetyl-CoA + L-Glutamate <=> CoA + N-Acetyl-L-glutamate (R00259, EC 2.3.1.1). Catalysed by glutamate N-acetyltransferase / amino-acid N-acetyltransferase: argJ (H9L13_10530).
(2) N-Acetyl-L-glutamate <=> N-Acetyl-L-glutamate 5-phosphate. ATP + N-Acetyl-L-glutamate <=> ADP + N-Acetyl-L-glutamate 5-phosphate (R02649, EC 2.7.2.8). Catalysed by acetylglutamate kinase: argB (H9L13_10525).
(3) N-Acetyl-L-glutamate 5-phosphate <=> N-Acetyl-L-glutamate 5-semialdehyde. N-Acetyl-L-glutamate 5-semialdehyde + Orthophosphate + NADP+ <=> N-Acetyl-L-glutamate 5-phosphate + NADPH + H+ (R03443, EC 1.2.1.38). Catalysed by N-acetyl-gamma-glutamyl-phosphate reductase: argC (H9L13_10535).
(4) N-Acetyl-L-glutamate 5-semialdehyde <=> N-Acetylornithine. N-Acetylornithine + 2-Oxoglutarate <=> N-Acetyl-L-glutamate 5-semialdehyde + L-Glutamate (R02283, EC 2.6.1.11). Catalysed by acetylornithine/N-succinyldiaminopimelate aminotransferase: H9L13_09755.
(5) N-Acetylornithine <=> L-Ornithine. N-Acetylornithine + L-Glutamate <=> L-Ornithine + N-Acetyl-L-glutamate (R02282, EC 2.3.1.35). Catalysed by glutamate N-acetyltransferase / amino-acid N-acetyltransferase: argJ.

## Reaction sequence 11
(1) IMP <=> Xanthosine 5'-phosphate. IMP + NAD+ + H2O <=> Xanthosine 5'-phosphate + NADH + H+ (R01130, EC 1.1.1.205). Catalysed by IMP dehydrogenase: guaB (H9L13_08535).
(2) Xanthosine 5'-phosphate <=> GMP. ATP + Xanthosine 5'-phosphate + Ammonia <=> AMP + Diphosphate + GMP (R01230, EC 6.3.5.2). Catalysed by GMP synthase (glutamine-hydrolysing): guaA (H9L13_12200). Alternatively: ATP + Xanthosine 5'-phosphate + L-Glutamine + H2O <=> AMP + Diphosphate + GMP + L-Glutamate (R01231, EC 6.3.5.2). Catalysed by GMP synthase (glutamine-hydrolysing): guaA.
(3) GMP <=> GDP. ATP + GMP <=> ADP + GDP (R00332, EC 2.7.4.8). Catalysed by guanylate kinase: gmk (H9L13_12415).
(4) GDP <=> GTP. ATP + GDP <=> ADP + GTP (R00330, EC 2.7.4.6). Catalysed by nucleoside-diphosphate kinase: ndk.

## Reaction sequence 12
(1) UMP <=> UDP. ATP + UMP <=> ADP + UDP (R00158, EC 2.7.4.22). Catalysed by uridylate kinase: H9L13_08160.
(2) UDP <=> UTP. ATP + UDP <=> ADP + UTP (R00156, EC 2.7.4.6). Catalysed by nucleoside-diphosphate kinase: ndk.
(3) UTP <=> CTP. ATP + UTP + Ammonia <=> ADP + Orthophosphate + CTP (R00571, EC 6.3.4.2). Catalysed by CTP synthase: H9L13_08660. Alternatively: ATP + UTP + L-Glutamine + H2O <=> ADP + Orthophosphate + CTP + L-Glutamate (R00573, EC 6.3.4.2). Catalysed by CTP synthase: H9L13_08660.
(4) CTP <=> CDP. ATP + CDP <=> ADP + CTP (R00570, EC 2.7.4.6). Catalysed by nucleoside-diphosphate kinase: ndk.

## Reaction sequence 13
(1) L-Tyrosine <=> 3-(4-Hydroxyphenyl)pyruvate. L-Tyrosine + 2-Oxoglutarate <=> 3-(4-Hydroxyphenyl)pyruvate + L-Glutamate (R00734, EC 2.6.1.57). Catalysed by aromatic-amino-acid transaminase: H9L13_10095.
(2) 3-(4-Hydroxyphenyl)pyruvate <=> Homogentisate. 3-(4-Hydroxyphenyl)pyruvate + Oxygen <=> Homogentisate + CO2 (R02521, EC 1.13.11.27). Catalysed by 4-hydroxyphenylpyruvate dioxygenase: hppD (H9L13_02210).
(3) Homogentisate <=> 4-Maleylacetoacetate. Homogentisate + Oxygen <=> 4-Maleylacetoacetate (R02519, EC 1.13.11.5). Catalysed by homogentisate 1,2-dioxygenase: H9L13_00270.
(4) 4-Maleylacetoacetate <=> 4-Fumarylacetoacetate (R03181, EC 5.2.1.2). Catalysed by maleylacetoacetate isomerase: maiA (H9L13_00315).
(5) 4-Fumarylacetoacetate <=> Acetoacetate + Fumarate. Acetoacetate + Fumarate <=> 4-Fumarylacetoacetate + H2O (R01364, EC 3.7.1.2). Catalysed by fumarylacetoacetase: fahA (H9L13_00265).

## Reaction sequence 14
(1) L-Valine <=> 3-Methyl-2-oxobutanoic acid. L-Valine + 2-Oxoglutarate <=> 3-Methyl-2-oxobutanoic acid + L-Glutamate (R01214, EC 2.6.1.42). Catalysed by branched-chain amino acid aminotransferase: H9L13_09570, H9L13_11645.
(2) 3-Methyl-2-oxobutanoic acid <=> 2-Dehydropantoate. 5,10-Methylenetetrahydrofolate + 3-Methyl-2-oxobutanoic acid + H2O <=> Tetrahydrofolate + 2-Dehydropantoate (R01226, EC 2.1.2.11). Catalysed by 3-methyl-2-oxobutanoate hydroxymethyltransferase: panB (H9L13_12170).

Name of this pathway: Metabolic pathways - Sphingomonas lutea
KEGG pathway slut01100
Class: Pathway map
